One subsystem of bin42.mdl (vicru93/Community-scale-metabolic-modelling-in-AD), a genome-scale metabolic model of an organism or community that the file does not name: 3 reactions and 8 genes.
The model file names no subsystems; reactions are grouped by the subsystem or pathway that their identifiers have in BiGG, VMH, KEGG or MetaCyc, so a group may be only a fragment of its pathway.

reaction | equation | compartment | EC | gene rule | PMID
UDP-N-acetylmuramate:L-alanine ligase (ADP-forming) | ATP + L-Alanine + UDP-MurNAc => ADP + Phosphate + H+ + UDP-N-acetylmuramoyl-L-alanine | cytosol | 6.3.2.8 | bin42.fa_assembly.RAST.CDS.412 and bin42.fa_assembly.RAST.CDS.411 and bin42.fa_assembly.RAST.CDS.411_mRNA and bin42.fa_assembly.RAST.CDS.412_mRNA | -
UDP-N-acetylmuramoyl-L-alanine:D-glutamate ligase(ADP-forming) | ATP + D-Glutamate + UDP-N-acetylmuramoyl-L-alanine => ADP + Phosphate + H+ + UDP-N-acetylmuramoyl-L-alanyl-D-glutamate | cytosol | 6.3.2.9 | bin42.fa_assembly.RAST.CDS.408_mRNA and bin42.fa_assembly.RAST.CDS.408 | -
glutamate racemase | L-Glutamate <=> D-Glutamate | cytosol | 5.1.1.3 | bin42.fa_assembly.RAST.CDS.300 and bin42.fa_assembly.RAST.CDS.300_mRNA | -

Genes: bin42.fa_assembly.RAST.CDS.412, bin42.fa_assembly.RAST.CDS.411, bin42.fa_assembly.RAST.CDS.411_mRNA, bin42.fa_assembly.RAST.CDS.412_mRNA, bin42.fa_assembly.RAST.CDS.408_mRNA, bin42.fa_assembly.RAST.CDS.408, bin42.fa_assembly.RAST.CDS.300, bin42.fa_assembly.RAST.CDS.300_mRNA

Subsystem: D-Glutamine and D-glutamate metabolism